Gut microbiome atlas model msp_0419: Pyrimidine metabolism
Organism: Bifidobacterium bifidum (metagenomic species pangenome msp_0419)
51 reactions.
The model file names no subsystems; reactions are grouped by the subsystem or pathway that their identifiers have in BiGG, VMH, KEGG or MetaCyc, so a group may be only a fragment of its pathway.

- H2O + CMP ⇌ ribose-5-phosphate + Cytosine in the cytosol. Cytidine-5'-monophosphate phosphoribo(deoxyribo)hydrolase (EC 3.2.2.10), no gene assigned.
- H2O + H+ + Cytosine → NH3 + Uracil in the cytosol. Cytosine aminohydrolase (EC 3.5.4.1), no gene assigned.
- Uracil + PRPP → PPi + UMP in the cytosol. UMP:pyrophosphate phosphoribosyltransferase (EC 2.4.2.9), no gene assigned.
- ATP + UMP ⇌ ADP + UDP in the cytosol. ATP:nucleoside-phosphate phosphotransferase (EC 2.7.4.4, 2.7.4.14, 2.7.4.22, 2.7.4.-), no gene assigned.
- H2O + UMP → Phosphate + H+ + Uridine in the cytosol. Uridine 5'-monophosphate phosphohydrolase (EC 3.1.3.5, 3.1.3.5), no gene assigned.
- ATP + Uridine → ADP + UMP in the cytosol. ATP:uridine 5'-phosphotransferase (EC 2.7.1.48), no gene assigned.
- H+ + Orotidylic acid ⇌ CO2 + UMP in the cytosol. Orotidine-5'-phosphate carboxy-lyase (EC 4.1.1.23), no gene assigned.
- UTP + Uridine → UDP + UMP in the cytosol. UTP:uridine 5'-phosphotransferase (EC 2.7.1.48), no gene assigned.
- GTP + Uridine → GDP + UMP in the cytosol. GTP:uridine 5'-phosphotransferase (EC 2.7.1.48), no gene assigned.
- ITP + Uridine → IDP + UMP in the cytosol. ITP:uridine 5'-phosphotransferase (EC 2.7.1.48), no gene assigned.
- Phosphate + H+ + Uridine ⇌ Uracil + Ribose 1-phosphate in the cytosol. Uridine:orthophosphate ribosyltransferase (EC 2.4.2.2, 2.4.2.3), no gene assigned.
- NADH + H+ + Uracil → NAD + Hydrouracil in the cytosol. 5,6-Dihydrouracil:NAD+ oxidoreductase (EC 1.3.1.1), no gene assigned.
- Phosphate + H+ + Deoxyuridine ⇌ Uracil + deoxyribose-1-phosphate in the cytosol. deoxyuridine:orthophosphate 2-deoxy-D-ribosyltransferase (EC 2.4.2.1, 2.4.2.4, 2.4.2.23, 2.4.2.2), no gene assigned.
- Phosphate + H+ + Thymidine ⇌ Thymine + deoxyribose-1-phosphate in the cytosol. Thymidine:orthophosphate deoxyribosyltransferase (EC 2.4.2.4), no gene assigned.
- NADH + H+ + Thymine → NAD + Dihydrothymine in the cytosol. 5,6-Dihydrothymine:NAD+ oxidoreductase (EC 1.3.1.1), no gene assigned.
- Phosphate + H+ + Cytidine ⇌ Cytosine + Ribose 1-phosphate in the cytosol. Cytidine:orthophosphate alpha-D-ribosyltransferase (EC 2.4.2.2), no gene assigned.
- dGTP + Uridine → UMP + dGDP in the cytosol. dGTP:uridine 5'-phosphotransferase (EC 2.7.1.48), no gene assigned.
- Uridine + dUTP → UMP + dUDP in the cytosol. dUTP:uridine 5'-phosphotransferase (EC 2.7.1.48), no gene assigned.
- ATP + dUMP ⇌ ADP + dUDP in the cytosol. ATP:dTMP phosphotransferase (EC 2.7.4.4, 2.7.4.9), no gene assigned.
- H2O + CMP → Phosphate + H+ + Cytidine in the cytosol. Cytidine-5'-monophosphate phosphohydrolase (EC 3.1.3.5, 3.1.3.5), no gene assigned.
- ATP + Cytidine → ADP + CMP in the cytosol. ATP:cytidine 5'-phosphotransferase (EC 2.7.1.48), no gene assigned.
- UTP + Cytidine → UDP + CMP in the cytosol. UTP:cytidine 5'-phosphotransferase (EC 2.7.1.48), no gene assigned.
- GTP + Cytidine → GDP + CMP in the cytosol. GTP:cytidine 5'-phosphotransferase (EC 2.7.1.48), no gene assigned.
- ITP + Cytidine → CMP + IDP in the cytosol. ITP:cytidine 5'-phosphotransferase (EC 2.7.1.48), no gene assigned.
- dGTP + Cytidine → CMP + dGDP in the cytosol. dGTP:cytidine 5'-phosphotransferase (EC 2.7.1.48), no gene assigned.
- dUTP + Cytidine → CMP + dUDP in the cytosol. dUTP:cytidine 5'-phosphotransferase (EC 2.7.1.48), no gene assigned.
- ATP + CMP ⇌ ADP + CDP in the cytosol. ATP:CMP phosphotransferase (EC 2.7.4.14), no gene assigned.
- H2O + 2 ATP + L-Glutamine + H2CO3 → 2 ADP + Phosphate + L-Glutamate + H+ + Carbamoylphosphate in the cytosol. Carbon-dioxide:L-glutamine amido-ligase (ADP-forming, (EC 6.3.5.5), no gene assigned.
- L-Aspartate + Carbamoylphosphate → Phosphate + 2 H+ + N-Carbamoyl-L-aspartate in the cytosol. Carbamoyl-phosphate:L-aspartate carbamoyltransferase (EC 2.1.3.2), no gene assigned.
- H2O + S-Dihydroorotate ⇌ H+ + N-Carbamoyl-L-aspartate in the cytosol. (S)-Dihydroorotate amidohydrolase (EC 3.5.2.3), no gene assigned.
- H2O + 2 H+ + 3-Ureidopropanoate → CO2 + NH3 + beta-Alanine in the cytosol. N-Carbamoyl-beta-alanine amidohydrolase (EC 3.5.1.6), no gene assigned.
- H2O + H+ + 5-Methylcytosine → NH3 + Thymine in the cytosol. 5-Methylcytosine aminohydrolase (EC 3.5.4.1), no gene assigned.
- ATP + dTMP ⇌ ADP + dTDP in the cytosol. ATP:dTMP phosphotransferase (EC 2.7.4.12, 2.7.4.9), no gene assigned.
- H2O + 2',3'-Cyclic UMP → 3'-UMP in the cytosol. 2',3'-Cyclic UMP 3'-nucleotidohydrolase (EC 3.1.4.16), no gene assigned.
- H2O + 3'-UMP → Phosphate + H+ + Uridine in the cytosol. Uridine 3'-monophosphate phosphohydrolase (EC 3.1.3.6), no gene assigned.
- H2O + 2',3'-Cyclic CMP → 3'-CMP in the cytosol. 2',3'-Cyclic CMP 3'-nucleotidohydrolase (EC 3.1.4.16), no gene assigned.
- H2O + 3'-CMP → Phosphate + H+ + Cytidine in the cytosol. Cytidine 3'-phosphate phosphohydrolase (EC 3.1.3.6), no gene assigned.
- H2O + 2 H+ + 3-Ureidoisobutyrate → CO2 + NH3 + 3-Aminoisobutanoate in the cytosol. 3-Ureidoisobutyrate amidohydrolase (EC 3.5.1.6), no gene assigned.
- NADP + trdrd → NADPH + H+ + trdox in the cytosol. TRDR (EC 1.6.4.5, 1.8.1.9), no gene assigned.
- UDP + trdrd → H2O + dUDP + trdox in the cytosol. 2'-Deoxyuridine 5'-diphosphate:oxidized-thioredoxin (EC 1.17.4.1), no gene assigned.
- H2O + CTP + H+ → NH3 + UTP in the cytosol. CTP aminohydrolase (EC 3.5.4.13), no gene assigned.
- ATP + NH3 + UTP ⇌ ADP + Phosphate + CTP + 2 H+ in the cytosol. UTP:ammonia ligase(ADP-forming) (EC 6.3.4.2), no gene assigned.
- H2O + ATP + L-Glutamine + UTP → ADP + Phosphate + L-Glutamate + CTP + 2 H+ in the cytosol. UTP:ammonia ligase(ADP-forming) (EC 6.3.4.2), no gene assigned.
- UTP + trdrd → H2O + dUTP + trdox in the cytosol. Ribonucleotide reductase: UTP (EC 1.17.4.2), no gene assigned.
- H2O + dUTP → PPi + dUMP in the cytosol. dUTP nucleotidohydrolase (EC 3.6.1.19, 3.6.1.23), no gene assigned.
- H2O + dUMP → Phosphate + H+ + Deoxyuridine in the cytosol. 5'-nucleotidase (dUMP) (EC 3.1.3.5, 3.1.3.5), no gene assigned.
- ATP + Deoxyuridine → ADP + dUMP in the cytosol. ATP:deoxyuridine 5'-phosphotransferase (EC 2.7.1.21), no gene assigned.
- O2 + S-Dihydroorotate → H2O2 + Orotate in the cytosol. (S)-Dihydroorotate:oxygen oxidoreductase (EC 1.3.3.1, 1.3.99.11), no gene assigned.
- NADH + H+ + Orotate → NAD + S-Dihydroorotate in the cytosol. (S)-Dihydroorotate:(acceptor) oxidoreductase (EC 1.3.1.14, 1.3.99.11, 1.3.3.2), no gene assigned.
- S-Dihydroorotate + Chinone → Orotate + Quinol in the cytosol. (S)-dihydroorotate:quinone oxidoreductase (EC 1.3.5.2), no gene assigned.
- PRPP + Orotate → PPi + Orotidylic acid in the cytosol. Orotidine-5'-phosphate:pyrophosphate phosphoribosyltransferase (EC 2.4.2.10), no gene assigned.